TBepi3207_SEED_model (joshamilton/Hamilton_acI_2017): Pentose phosphate pathway
Organism: an organism or community that the file does not name
11 reactions and 12 genes.
The model file names no subsystems; reactions are grouped by the subsystem or pathway that their identifiers have in BiGG, VMH, KEGG or MetaCyc, so a group may be only a fragment of its pathway.

1. beta-D-Glucose-6-phosphate:NADP+ 1-oxoreductase (rxn01975_c0), EC 1.1.1.49
   NADP + beta-D-Glucose 6-phosphate ⇌ H+ + 6-phospho-D-glucono-1-5-lactone + NADPH  (cytosol_0)
   Genes: TBepi3207_CDS_1523

2. 6-Phospho-D-glucono-1,5-lactone lactonohydrolase (rxn01476_c0), EC 3.1.1.31
   H2O + 6-phospho-D-glucono-1-5-lactone → H+ + 6-Phospho-D-gluconate  (cytosol_0)
   Genes: TBepi3207_CDS_1525

3. 6-Phospho-D-gluconate:NADP+ 2-oxidoreductase (decarboxylating) (rxn01115_c0), EC 1.1.1.44
   NADP + 6-Phospho-D-gluconate → CO2 + D-Ribulose5-phosphate + NADPH  (cytosol_0)
   Genes: TBepi3207_CDS_1524

4. D-Ribulose-5-phosphate 3-epimerase (rxn01116_c0), EC 5.1.3.1
   D-Ribulose5-phosphate ⇌ D-Xylulose5-phosphate  (cytosol_0)
   Genes: TBepi3207_CDS_1403

5. Sedoheptulose-7-phosphate:D-glyceraldehyde-3-phosphate (rxn01200_c0), EC 2.2.1.1
   Sedoheptulose7-phosphate + Glyceraldehyde3-phosphate ⇌ D-Xylulose5-phosphate + ribose-5-phosphate  (cytosol_0)
   Genes: TBepi3207_CDS_1473

6. D-Ribose-5-phosphate ketol-isomerase (rxn00777_c0), EC 5.3.1.6
   ribose-5-phosphate ⇌ D-Ribulose5-phosphate  (cytosol_0)
   Genes: TBepi3207_CDS_1869

7. D-Glucono-1,5-lactone lactonohydrolase (rxn01107_c0), EC 3.1.1.17
   H2O + Gluconolactone → H+ + GLCN  (cytosol_0)
   Genes: TBepi3207_CDS_1674

8. ATP:2-dehydro-3-deoxy-D-gluconate 6-phosphotransferase (rxn01123_c0), EC 2.7.1.45
   2-keto-3-deoxygluconate + ATP ⇌ 2-Keto-3-deoxy-6-phosphogluconate + ADP  (cytosol_0)
   Genes: TBepi3207_CDS_1979 or TBepi3207_CDS_1888

9. 2-dehydro-3-deoxy-D-gluconate-6-phosphate (rxn03884_c0), EC 4.1.2.14
   2-Keto-3-deoxy-6-phosphogluconate ⇌ Glyceraldehyde3-phosphate + Pyruvate  (cytosol_0)
   Genes: TBepi3207_CDS_1978 and TBepi3207_CDS_1978

10. Sedoheptulose-7-phosphate:D-glyceraldehyde-3-phosphate (rxn01333_c0), EC 2.2.1.2
   Sedoheptulose7-phosphate + Glyceraldehyde3-phosphate ⇌ D-Erythrose4-phosphate + D-fructose-6-phosphate  (cytosol_0)
   Genes: TBepi3207_CDS_1474

11. 2-Deoxy-D-ribose-5-phosphate acetaldehyde-lyase (rxn00784_c0), EC 4.1.2.4
   deoxyribose-5-phosphate ⇌ Glyceraldehyde3-phosphate + Acetaldehyde  (cytosol_0)
   Genes: TBepi3207_CDS_2330